Pyrimidine metabolism in Desulfomicrobium baculatum (strain DSM 4028 / VKM B-1378)
Subsystem of Path2Models BMID000000140392, a genome-scale metabolic model of Desulfomicrobium baculatum (strain DSM 4028 / VKM B-1378). It holds 66 reactions and 70 genes.
The model assigns no subsystems; reactions are grouped by the KEGG pathway of their KEGG reaction, so a group may be only a fragment of its pathway. Arrows are two-way because the pipeline did not curate directions.

- UDP + ADP <=> ATP + UMP(2-) in the intracellular. ATP:UMP phosphotransferase (EC 2.7.4.14, 2.7.4.22, 2.7.4.25, 2.7.4.4), encoded by Dbac_2378 or Dbac_0508 or MetaCyc_GI50_2425_MONOMER or MetaCyc_GI50_529_MONOMER.
- uracil + 5-phosphoribosyl diphosphate <=> diphosphate(3-) + UMP(2-) in the intracellular. UMP:diphosphate phospho-alpha-D-ribosyltransferase (EC 2.4.2.9), encoded by Dbac_0646 or Dbac_2490 or MetaCyc_GI50_2538_MONOMER or MetaCyc_GI50_668_MONOMER.
- orotate + 5-phosphoribosyl diphosphate <=> diphosphate(3-) + orotidine 5'-phosphate(3-) in the intracellular. Orotidine-5'-phosphate:diphosphate phospho-alpha-D-ribosyl-transferase (EC 2.4.2.10), encoded by Dbac_3103 or MetaCyc_GI50_3168_MONOMER.
- H(+) + orotidine 5'-phosphate(3-) <=> CO(2) + UMP(2-) in the intracellular. orotidine-5'-phosphate carboxy-lyase (UMP-forming) (EC 4.1.1.23), encoded by Dbac_2903 or MetaCyc_GI50_2966_MONOMER.
- 2 H(+) + H2O + N-carbamoyl-beta-alaninate <=> CO(2) + beta-alanine zwitterion + NH4(+) in the intracellular. N-Carbamoyl-beta-alanine amidohydrolase (EC 3.5.1.6), no gene assigned.
- 2 H(+) + CTP(3-) + ADP + phosphate <=> UTP (3-) + NH4(+) + ATP in the intracellular. UTP:ammonia ligase (ADP-forming) (EC 6.3.4.2), encoded by Dbac_0156.
- H(+) + H2O + cytidine <=> NH4(+) + uridine in the intracellular. Cytidine aminohydrolase (EC 3.5.4.5), encoded by Dbac_1838 or MetaCyc_GI50_1880_MONOMER.
- H(+) + H2O + cytosine <=> NH4(+) + uracil in the intracellular. Cytosine aminohydrolase (EC 3.5.4.1), encoded by Dbac_2936.
- H(+) + H2O + dCMP(2-) <=> NH4(+) + dUMP in the intracellular. dCMP aminohydrolase (EC 3.5.4.12, 3.5.4.14), encoded by Dbac_0063 or MetaCyc_GI50_65_MONOMER or MetaCyc_GI50_160_MONOMER.
- H(+) + (6R)-5,10-methylenetetrahydrofolate + dUMP + NADPH <=> dTMP + NADP(+) + (6S)-5,6,7,8-tetrahydrofolate in the intracellular. 5,10-methylenetetrahydrofolate,NADPH:dUMP C-methyltransferase (EC 2.1.1.148), encoded by Dbac_3494 or MetaCyc_GI50_3569_MONOMER.
- dTDP + ADP <=> dTMP + ATP in the intracellular. ATP:dTMP phosphotransferase (EC 2.7.4.12, 2.7.4.9), encoded by Dbac_0085 or MetaCyc_GI50_87_MONOMER.
- H2O + dTMP <=> thymidine + phosphate in the intracellular. Thymidylate 5'-phosphohydrolase (EC 3.1.3.35, 3.1.3.5), encoded by Dbac_0091.
- H(+) + dTMP + ADP <=> ATP + thymidine in the intracellular. ATP:thymidine 5'-phosphotransferase (EC 2.7.1.21), no gene assigned.
- thymidine + phosphate <=> thymine + 2-deoxy-alpha-D-ribose 1-phosphate(2-) in the intracellular. thymidine:phosphate deoxy-alpha-D-ribosyltransferase (EC 2.4.2.2, 2.4.2.4), no gene assigned.
- 2'-deoxyuridine + phosphate <=> uracil + 2-deoxy-alpha-D-ribose 1-phosphate(2-) in the intracellular. deoxyuridine:orthophosphate 2-deoxy-D-ribosyltransferase (EC 2.4.2.1, 2.4.2.2, 2.4.2.23, 2.4.2.4), encoded by Dbac_0320.
- uridine + phosphate <=> uracil + alpha-D-ribose 1-phosphate(2-) in the intracellular. Uridine:phosphate alpha-D-ribosyltransferase (EC 2.4.2.2, 2.4.2.3), encoded by Dbac_1592.
- H(+) + uracil + NADPH <=> NADP(+) + 5,6-dihydrouracil in the intracellular. 5,6-Dihydrouracil:NADP+ oxidoreductase (EC 1.3.1.1, 1.3.1.2), no gene assigned.
- H2O + 5,6-dihydrouracil <=> H(+) + N-carbamoyl-beta-alaninate in the intracellular. 5,6-Dihydrouracil amidohydrolase (EC 3.5.2.2), encoded by MetaCyc_GI50_191_MONOMER or MetaCyc_GI50_804_MONOMER.
- H(+) + thioredoxin disulfide + NADPH <=> thioredoxin + NADP(+) in the intracellular. NADPH:oxidized-thioredoxin oxidoreductase (EC 1.6.4.5, 1.8.1.9), encoded by Dbac_0912 or Dbac_1754 or Dbac_3408 or MetaCyc_GI50_3477_MONOMER or MetaCyc_GI50_939_MONOMER.
- H(+) + thymine + NADPH <=> NADP(+) + 5,6-dihydrothymine in the intracellular. 5,6-Dihydrothymine:NADP+ oxidoreductase (EC 1.3.1.2), encoded by MetaCyc_GI50_2907_MONOMER.
- H2O + 5,6-dihydrothymine <=> H(+) + 3-ureido-isobutyrate in the intracellular. 5,6-Dihydrothymine amidohydrolase (EC 3.5.2.2), encoded by MetaCyc_GI50_191_MONOMER or MetaCyc_GI50_804_MONOMER.
- thioredoxin + UDP <=> thioredoxin disulfide + H2O + dUDP in the intracellular. 2'-Deoxyuridine 5'-diphosphate:oxidized-thioredoxin 2'-oxidoreductase (EC 1.17.4.1), encoded by Dbac_3117.
- H(+) + ATP + dUDP <=> dUTP(3-) + ADP in the intracellular. ATP:dUDP phosphotransferase (EC 2.7.4.6), encoded by Dbac_2890.
- thioredoxin disulfide + H2O + dUTP(3-) <=> UTP (3-) + thioredoxin in the intracellular. 2'-Deoxyuridine 5'-triphosphate:oxydized-thioredoxin 2'-oxidoreductase (EC 1.17.4.2), encoded by Dbac_3397.
- thioredoxin + CTP(3-) <=> thioredoxin disulfide + H2O + dCTP(3-) in the intracellular. 2'-Deoxyuridine 5'-triphosphate:oxydized-thioredoxin 2'-oxidoreductase (EC 1.17.4.2), encoded by Dbac_3397.
- H(+) + ATP + dCDP <=> dCTP(3-) + ADP in the intracellular. ATP:dCDP phosphotransferase (EC 2.7.4.6), encoded by Dbac_2890 or MetaCyc_GI50_2953_MONOMER.
- diphosphate(3-) + DNA <=> dCTP(3-) + DNA in the intracellular. Deoxycytidine triphosphate:DNA deoxynucleotidyltransferase (DNA-directed) (EC 2.7.7.7), encoded by Dbac_0055 or Dbac_0096 or Dbac_0141 or Dbac_0194 or Dbac_0553 or Dbac_3018 or Dbac_3096 or Dbac_3125.
- H(+) + H2O + dCTP(3-) <=> NH4(+) + dUTP(3-) in the intracellular. dCTP aminohydrolase (EC 3.5.4.13, 3.5.4.14), no gene assigned.
- H2O + dUTP(3-) <=> H(+) + diphosphate(3-) + dUMP in the intracellular. dUTP nucleotidohydrolase (EC 3.6.1.19, 3.6.1.23), encoded by Dbac_2873 or Dbac_2834 or MetaCyc_GI50_2935_MONOMER.
- dUDP + ADP <=> dUMP + ATP in the intracellular. ATP:dUMP phosphotransferase (EC 2.7.4.14, 2.7.4.22, 2.7.4.25, 2.7.4.4, 2.7.4.9, 2.7.4.-), encoded by Dbac_0085.
- (6R)-5,10-methylenetetrahydrofolate + dUMP <=> dTMP + dihydrofolate(2-) in the intracellular. 5,10-Methylenetetrahydrofolate:dUMP C-methyltransferase (EC 2.1.1.45), no gene assigned.
- diphosphate(3-) + A 3'-phosphopolynucleotide <=> UTP (3-) + A 3'-phosphopolynucleotide in the intracellular. UTP:RNA uridylyltransferase (EC 2.7.7.48, 2.7.7.52, 2.7.7.6), encoded by Dbac_2749 or Dbac_2780 or Dbac_2781 or Dbac_3475.
- UDP + A 3'-phosphopolynucleotide <=> A 3'-phosphopolynucleotide + phosphate in the intracellular. polyribonucleotide:phosphate uridylyltransferase (EC 2.7.7.8), encoded by Dbac_2420.
- A 3'-phosphopolynucleotide + CTP(3-) <=> diphosphate(3-) + A 3'-phosphopolynucleotide in the intracellular. CTP:RNA cytidylyltransferase (DNA-directed) (EC 2.7.7.48, 2.7.7.6), encoded by Dbac_2749 or Dbac_2780 or Dbac_2781 or Dbac_3475.
- CDP + A 3'-phosphopolynucleotide <=> A 3'-phosphopolynucleotide + phosphate in the intracellular. polyribonucleotide:phosphate cytidylyltransferase (EC 2.7.7.8), encoded by Dbac_2420.
- diphosphate(3-) + DNA <=> dTTP(3-) + DNA in the intracellular. deoxythymidine triphosphate:DNA deoxynucleotidyltransferase (DNA-directed) (EC 2.7.7.7), encoded by Dbac_0055 or Dbac_0096 or Dbac_0141 or Dbac_0194 or Dbac_0553 or Dbac_3018 or Dbac_3096 or Dbac_3125.
- H(+) + dTDP + ATP <=> dTTP(3-) + ADP in the intracellular. ATP:dTDP phosphotransferase (EC 2.7.4.6), encoded by Dbac_2890 or MetaCyc_GI50_2953_MONOMER.
- H(+) + diphosphate(3-) + UMP(2-) <=> UTP (3-) + H2O in the intracellular. Uridine triphosphate pyrophosphohydrolase (EC 3.1.3.31, 3.1.4.1, 3.6.1.19, 3.6.1.23, 3.6.1.8, 3.6.1.9), encoded by Dbac_0509 or Dbac_2834.
- H(+) + UDP + ATP <=> UTP (3-) + ADP in the intracellular. ATP:UDP phosphotransferase (EC 2.7.4.6), encoded by Dbac_2890 or MetaCyc_GI50_2953_MONOMER.
- 2 H(+) + CTP(3-) + ADP + L-glutamate + phosphate <=> UTP (3-) + H2O + ATP + L-glutamine zwitterion in the intracellular. UTP:L-glutamine amido-ligase (ADP-forming) (EC 6.3.4.2), encoded by Dbac_0156 or MetaCyc_GI50_158_MONOMER.
- H2O + 2 ATP + L-glutamine zwitterion + bicarbonate <=> 2 H(+) + carbamoyl phosphate(2-) + 2 ADP + L-glutamate + phosphate in the intracellular. hydrogen-carbonate:L-glutamine amido-ligase (ADP-forming, carbamate-phosphorylating) (EC 6.3.5.5), encoded by Dbac_0133 or Dbac_3211 or MetaCyc_GI50_135_MONOMER or MetaCyc_GI50_898_MONOMER or MetaCyc_GI50_2205_MONOMER or MetaCyc_GI50_3277_MONOMER.
- H(+) + N-carbamoyl-L-aspartate(2-) + phosphate <=> carbamoyl phosphate(2-) + L-aspartate(1-) in the intracellular. carbamoyl-phosphate:L-aspartate carbamoyltransferase (EC 2.1.3.2), encoded by Dbac_3093 or MetaCyc_GI50_3158_MONOMER.
- H(+) + H(+) + UDP + phosphate <=> UTP (3-) + H2O in the intracellular. UTP phosphohydrolase (EC 3.1.3.31, 3.1.3.8, 3.6.1.15, 3.6.1.28, 3.6.1.3, 3.6.1.39, 3.6.1.5, 3.6.1.6, 3.6.1.9, 3.6.3.44, 3.6.4.1, 3.6.4.12, 3.6.4.13, 3.6.4.2, 3.6.4.8, 3.6.4.9), no gene assigned.
- H2O + CTP(3-) <=> H(+) + diphosphate(3-) + CMP in the intracellular. CTP diphosphohydrolase (diphosphate-forming) (EC 3.6.1.-, 3.6.1.19, 3.6.1.8), encoded by Dbac_0509.
- H(+) + H2O + 2'-deoxycytidine <=> NH4(+) + 2'-deoxyuridine in the intracellular. Deoxycytidine aminohydrolase (EC 3.5.4.14, 3.5.4.5), encoded by Dbac_1838.
- H(+) + H2O + 5-methylcytosine <=> NH4(+) + thymine in the intracellular. 5-Methylcytosine aminohydrolase (EC 3.5.4.1), encoded by Dbac_2936.
- thioredoxin + CDP <=> thioredoxin disulfide + H2O + dCDP in the intracellular. 2'-Deoxycytidine diphosphate:oxidized-thioredoxin 2'-oxidoreductase (EC 1.17.4.1), encoded by Dbac_3117 or MetaCyc_GI50_3182_MONOMER.
- dCDP + ADP <=> dCMP(2-) + ATP in the intracellular. ATP:dCMP phosphotransferase (EC 2.7.4.14, 2.7.4.25, 2.7.4.-), encoded by Dbac_0508 or MetaCyc_GI50_529_MONOMER.
- H2O + dCMP(2-) <=> 2'-deoxycytidine + phosphate in the intracellular. 2'-Deoxycytidine 5'-monophosphate phosphohydrolase (EC 3.1.3.-, 3.1.3.5), encoded by Dbac_0091.
- H2O + dCDP <=> H(+) + dCMP(2-) + phosphate in the intracellular. dCDP nucleotidohydrolase (EC 3.6.1.12, 3.6.1.15, 3.6.1.19, 3.6.1.6, 3.6.1.9), encoded by Dbac_0508.
- H2O + UMP(2-) <=> uridine + phosphate in the intracellular. Uridine 5'-monophosphate phosphohydrolase (EC 3.1.3.1, 3.1.3.2, 3.1.3.25, 3.1.3.31, 3.1.3.5, 3.1.4.16), encoded by Dbac_0091.
- H(+) + ADP + UMP(2-) <=> uridine + ATP in the intracellular. ATP:uridine 5'-phosphotransferase (EC 2.7.1.48), no gene assigned.
- H(+) + uridine + GTP <=> H(+) + GDP(2-) + UMP(2-) in the intracellular. GTP:uridine 5'-phosphotransferase (EC 2.7.1.48), no gene assigned.
- H(+) + cytidine + GTP <=> H(+) + GDP(2-) + CMP in the intracellular. GTP:cytidine 5'-phosphotransferase (EC 2.7.1.-, 2.7.1.48), no gene assigned.
- H2O + UDP-D-glucose(2-) <=> 2 H(+) + UMP(2-) + alpha-D-glucose 1-phosphate(2-) in the intracellular. UDP-glucose glucophosphohydrolase (EC 3.6.1.45, 3.6.1.8, 3.6.1.9), encoded by Dbac_0509.
- UDP + H2O <=> H(+) + UMP(2-) + phosphate in the intracellular. UDP phosphohydrolase (EC 3.1.3.31, 3.6.1.15, 3.6.1.22, 3.6.1.42, 3.6.1.5, 3.6.1.6, 3.6.1.9, 3.6.4.9), no gene assigned.
- orotate + succinate(2-) <=> (S)-dihydroorotate + fumarate(2-) in the intracellular. (S)-dihydroorotate:fumarate oxidoreductase (EC 1.3.98.1), encoded by Dbac_2846 or MetaCyc_GI50_2907_MONOMER.
- H2O + (S)-dihydroorotate <=> H(+) + N-carbamoyl-L-aspartate(2-) in the intracellular. (S)-dihydroorotate amidohydrolase (EC 3.5.2.3), encoded by Dbac_1778 or Dbac_3092 or MetaCyc_GI50_1820_MONOMER or MetaCyc_GI50_3157_MONOMER.
- orotate + a quinol <=> a quinone + (S)-dihydroorotate in the intracellular. (S)-dihydroorotate:quinone oxidoreductase (EC 1.3.5.2), encoded by Dbac_2846.
- H(+) + NADH(2-) + orotate <=> (S)-dihydroorotate + NAD(+) in the intracellular. (S)-dihydroorotate:NAD+ oxidoreductase (EC 1.3.1.14, 1.3.3.2, 1.3.99.11), encoded by Dbac_2846 or MetaCyc_GI50_2907_MONOMER.
- H2O + CMP <=> cytidine + phosphate in the intracellular. Cytidine-5'-monophosphate phosphohydrolase (EC 3.1.3.1, 3.1.3.2, 3.1.3.5), encoded by Dbac_0091.
- H(+) + CMP + ADP <=> ATP + cytidine in the intracellular. ATP:cytidine 5'-phosphotransferase (EC 2.7.1.-, 2.7.1.48, 2.7.1.76), no gene assigned.
- H(+) + CDP + ATP <=> CTP(3-) + ADP in the intracellular. ATP:CDP phosphotransferase (EC 2.7.4.3, 2.7.4.6), encoded by Dbac_2890 or MetaCyc_GI50_2953_MONOMER.
- H2O + CTP(3-) <=> H(+) + CDP + phosphate in the intracellular. CTP phosphohydrolase (EC 3.1.3.2, 3.1.3.8, 3.1.4.16, 3.1.4.37, 3.6.1.15, 3.6.1.28, 3.6.1.3, 3.6.1.5, 3.6.1.6, 3.6.1.9, 3.6.3.44, 3.6.4.1, 3.6.4.12, 3.6.4.13, 3.6.4.2, 3.6.4.8, 3.6.4.9), no gene assigned.
- CDP + ADP <=> ATP + CMP in the intracellular. ATP:CMP phosphotransferase (EC 2.7.4.14, 2.7.4.25, 2.7.4.3), encoded by Dbac_0508 or MetaCyc_GI50_529_MONOMER.
- H2O + CDP <=> H(+) + CMP + phosphate in the intracellular. CDP phosphohydrolase (EC 3.1.3.2, 3.1.3.31, 3.1.4.16, 3.1.4.37, 3.6.1.15, 3.6.1.5, 3.6.1.6, 3.6.1.9, 3.6.4.9), no gene assigned.